Chloroalkane and chloroalkene degradation - Pandoraea sp. XY-2
KEGG pathway pand00625
Organism: Pandoraea sp. XY-2 (Prokaryotes > Bacteria > Betaproteobacteria > Pandoraea)
Genes are placed on KEGG's reference pathway by orthology. The organism may not use every step.
Class: Metabolism > Xenobiotics biodegradation and metabolism

Reactions:
Chloroacetaldehyde => Chloroacetic acid. Chloroacetaldehyde + NAD+ + H2O <=> Chloroacetic acid + NADH + H+ (R05286, EC 1.2.1.3). Catalysed by aldehyde dehydrogenase (NAD+): DRB87_06495, DRB87_06025, DRB87_11540, DRB87_10475, DRB87_15820.
Chloroacetic acid => Glycolate. Chloroacetic acid + H2O <=> Glycolate + Hydrochloric acid (R05287, EC 3.8.1.2). Catalysed by 2-haloacid dehalogenase: DRB87_06490, DRB87_10010.
trans-3-Chloro-2-propene-1-ol => trans-3-Chloroallyl aldehyde. trans-3-Chloro-2-propene-1-ol + NAD+ <=> trans-3-Chloroallyl aldehyde + NADH + H+ (R05233, EC 1.1.1.1). Catalysed by S-(hydroxymethyl)glutathione dehydrogenase / alcohol dehydrogenase: DRB87_19070; alcohol dehydrogenase, propanol-preferring: DRB87_11765.
trans-3-Chloroallyl aldehyde => trans-3-Chloroacrylic acid. trans-3-Chloroallyl aldehyde + H2O <=> trans-3-Chloroacrylic acid + 2 H+ (R05237, EC 1.2.1.3). Catalysed by aldehyde dehydrogenase (NAD+): DRB87_06495, DRB87_06025, DRB87_11540, DRB87_10475, DRB87_15820.
cis-3-Chloro-2-propene-1-ol => cis-3-Chloroallyl aldehyde. cis-3-Chloro-2-propene-1-ol + NAD+ <=> cis-3-Chloroallyl aldehyde + NADH + H+ (R05234, EC 1.1.1.1). Catalysed by S-(hydroxymethyl)glutathione dehydrogenase / alcohol dehydrogenase: DRB87_19070; alcohol dehydrogenase, propanol-preferring: DRB87_11765.
cis-3-Chloroallyl aldehyde => cis-3-Chloroacrylic acid. cis-3-Chloroallyl aldehyde + H2O <=> cis-3-Chloroacrylic acid + 2 H+ (R05238, EC 1.2.1.3). Catalysed by aldehyde dehydrogenase (NAD+): DRB87_06495, DRB87_06025, DRB87_11540, DRB87_10475, DRB87_15820.
